SRR9220606.asm1 (Gibbons-Lab/2021_microbiome_course_data): One carbon pool by folate
Organism: an organism or community that the file does not name
3 reactions and 5 genes.
The model file names no subsystems; reactions are grouped by the subsystem or pathway that their identifiers have in BiGG, VMH, KEGG or MetaCyc, so a group may be only a fragment of its pathway.

- 7,8-Dihydrofolate + H+ + Nicotinamide adenine dinucleotide - reduced -> Nicotinamide adenine dinucleotide + 5,6,7,8-Tetrahydrofolate in the cytosol. Dihydrofolate reductase (NAD+) (EC 1.5.1.3), encoded by k141_345_150 or k141_601_72. KEGG R00936; MetaNetX MNXR97402.
- S Aminomethyldihydrolipoylprotein CH6NS2X + 5,6,7,8-Tetrahydrofolate -> Dihydrolipolprotein H2S2X + 5,10-Methylenetetrahydrofolate + Ammonium in the cytosol. Glycine cleavage complex (EC 2.1.2.10), encoded by k141_1044_16 or (k141_1044_16 and k141_1044_17). KEGG R04125; MetaNetX MNXR100068.
- N1-(5-Phospho-D-ribosyl)glycinamide + H2O + 5,10-Methenyltetrahydrofolate -> N2-Formyl-N1-(5-phospho-D-ribosyl)glycinamide + 2 H+ + 5,6,7,8-Tetrahydrofolate in the cytosol. FGFT_1, encoded by k141_575_13.

Genes: k141_345_150, k141_601_72, k141_575_13, k141_1044_16, k141_1044_17